One subsystem of 109328.8 (emmamglass/ProbioticsAndWomensHealth), a genome-scale metabolic model of Leptotrichia trevisanii: 5 reactions and 6 genes.
The model file names no subsystems; reactions are grouped by the subsystem or pathway that their identifiers have in BiGG, VMH, KEGG or MetaCyc, so a group may be only a fragment of its pathway.
Gene identifiers with a prefix, such as lte:JMUB4039_0597, appear to be sequence matches in KEGG and can belong to other species.

1. 1,2-Ethanediol:Nad+ Oxidoreductase, EC 1.1.1.77
   1,2-Ethanediol + NAD <-> Glycolaldehyde + NADH + H+  (cytosol)
   Genes: lte:JMUB4039_0597

2. Formyltetrahydrofolate Hydrolase, EC 3.5.1.10
   H2O + 10-Formyltetrahydrofolate <-> Formate + H+ + Tetrahydrofolate  (cytosol)
   Genes: hae:halTADL_3051

3. Aminomethyltransferase, EC 1.4.4.2, 1.8.1.4, 2.1.2.10
   NAD + Glycine + Tetrahydrofolate <-> NADH + CO2 + NH3 + 5-10-Methylenetetrahydrofolate  (cytosol)
   Genes: lte:JMUB4039_0651

4. Phosphoglycolate Phosphatase, Glyoxysomal, EC 3.1.3.18
   2-Phosphoglycolate + H2O -> Phosphate + Glycolate  (cytosol)
   Genes: lhg:JMUB5056_0872 or psab:PSAB_17015

5. Glycolate dehydrogenase (NAD), EC 1.1.1.26, 1.1.1.29, 1.1.99.14
   NAD + Glycolate <-> NADH + Glyoxalate + H+  (cytosol)
   Genes: lte:JMUB4039_1033

Subsystem: Glyoxylate and dicarboxylate metabolism